One subsystem of Path2Models BMID000000141067, a genome-scale metabolic model of Actinoplanes missouriensis (strain ATCC 14538 / DSM 43046 / CBS 188.64 / JCM 3121 / NCIMB 12654 / NBRC 102363 / 431): 4 reactions and 9 genes.
The model assigns no subsystems; reactions are grouped by the KEGG pathway of their KEGG reaction, so a group may be only a fragment of its pathway. Arrows are two-way because the pipeline did not curate directions.

1. dTDP-6-deoxy-L-talose:NADP+ 4-oxidoreductase, EC 1.1.1.133, 1.1.1.134
   H(+) + dTDP-4-dehydro-6-deoxy-L-mannose(2-) + NADPH <-> NADP(+) + dTDP-6-deoxy-beta-L-mannose  (intracellular)
   Genes: AMIS_24330 or AMIS_32170 or AMIS_41220
   KEGG R02776, R02777

2. dTDP-4-dehydro-6-deoxy-D-glucose 3,5-epimerase, EC 5.1.3.13
   dTDP-4-dehydro-6-deoxy-L-mannose(2-) <-> dTDP-4-dehydro-6-deoxy-alpha-D-glucose  (intracellular)
   Genes: AMIS_24360 or AMIS_50610
   KEGG R06514

3. dTDPglucose 4,6-hydro-lyase, EC 4.2.1.46
   H2O + dTDP-4-dehydro-6-deoxy-alpha-D-glucose <-> dTDP-alpha-D-glucose  (intracellular)
   Genes: AMIS_24340 or AMIS_50700
   KEGG R06513

4. dTTP:alpha-D-glucose-1-phosphate thymidylyltransferase, EC 2.7.7.24, 2.7.7.33
   H(+) + diphosphate(3-) + dTDP-alpha-D-glucose <-> H(+) + dTTP(3-) + alpha-D-glucose 1-phosphate(2-)  (intracellular)
   Genes: AMIS_24350 or AMIS_50710
   KEGG R02328

Genes: AMIS_24330, AMIS_32170, AMIS_41220, AMIS_24360, AMIS_50610, AMIS_24340, AMIS_50700, AMIS_24350, AMIS_50710

Subsystem: Polyketide sugar unit biosynthesis